# Cardiolipin Biosynthesis CL(i-14:0/23:0/24:0/24:0) (SMP0345150, PW350891)

Organism: Mus musculus
Category: Metabolite Pathway / Metabolic
Propagated by homology from PW290046

## Description
Cardiolipin (CL) is an important component of the inner mitochondrial membrane where it constitutes about 20% of the total lipid composition. It is essential for the optimal function of numerous enzymes that are involved in mitochondrial energy metabolism (Wikipedia). Cardiolipin biosynthesis occurs mainly in the mitochondria, but there also exists an alternative synthesis route for CDP-diacylglycerol that takes place in the endoplasmic reticulum. This second route may supplement this pathway. All membrane-localized enzymes are coloured dark green in the image. First, dihydroxyacetone phosphate (or glycerone phosphate) from glycolysis is used by the cytosolic enzyme glycerol-3-phosphate dehydrogenase [NAD(+)] to synthesize sn-glycerol 3-phosphate. Second, the mitochondrial outer membrane enzyme glycerol-3-phosphate acyltransferase esterifies an acyl-group to the sn-1 position of sn-glycerol 3-phosphate to form 1-acyl-sn-glycerol 3-phosphate (lysophosphatidic acid or LPA). Third, the enzyme 1-acyl-sn-glycerol-3-phosphate acyltransferase converts LPA into phosphatidic acid (PA or 1,2-diacyl-sn-glycerol 3-phosphate) by esterifying an acyl-group to the sn-2 position of the glycerol backbone. PA is then transferred to the inner mitochondrial membrane to continue cardiolipin synthesis. Fourth, magnesium-dependent phosphatidate cytidylyltransferase catalyzes the conversion of PA into CDP-diacylglycerol. Fifth, CDP-diacylglycerol--glycerol-3-phosphate 3-phosphatidyltransferase synthesizes phosphatidylglycerophosphate (PGP). Sixth, phosphatidylglycerophosphatase and protein-tyrosine phosphatase dephosphorylates PGP to form phosphatidylglycerol (PG). Last, cardiolipin synthase catalyzes the synthesis of cardiolipin by transferring a phosphatidyl group from a second CDP-diacylglycerol to PG. It requires a divalent metal cation cofactor.

## Proteins
Glycerol-3-phosphate dehydrogenase [NAD(+)], cytoplasmic (Gpd1, P13707); Glycerol-3-phosphate dehydrogenase [NAD(+)], cytoplasmic (Gpd1, Q5DTS5); 1-Acyl-sn-glycerol-3-phosphate acyltransferase epsilon (Agpat5, Q9D1E8); 1-acyl-sn-glycerol-3-phosphate acyltransferase epsilon (Agpat5, Q8CGN6); Phosphatidate cytidylyltransferase 2 (Cds2, Q99L43); Phosphatidate cytidylyltransferase 2 (Cds2, Q6NSU1); CDP-diacylglycerol--glycerol-3-phosphate 3-phosphatidyltransferase, mitochondrial (Pgs1, Q8BHF7); CDP-diacylglycerol--glycerol-3-phosphate 3-phosphatidyltransferase, mitochondrial (Pgs1, Q8R4R7); Phosphatidylglycerophosphatase and protein-tyrosine phosphatase 1 (Ptpmt1, Q66GT5); Phosphatidylglycerophosphatase and protein-tyrosine phosphatase 1 (Ptpmt1, Q9D622); Glycerol-3-phosphate acyltransferase; Cardiolipin synthase

## Genes in the diagram
Gpam, Crls1

## Metabolites
CDP-DG(24:0/24:0); Coenzyme A; Cytidine monophosphate; Cytidine triphosphate; Dihydroxyacetone phosphate; Glycerol 3-phosphate; Hydrogen Ion; Isotetradecanoyl-CoA; LysoPA(i-14:0/0:0); NAD; NADH; PG(16:0/16:0); Phosphate; Pyrophosphate; Water

## Reactions among these elements
1. Dihydroxyacetone phosphate + NADH => Glycerol 3-phosphate + NAD; catalyst: Glycerol-3-phosphate dehydrogenase [NAD(+)], cytoplasmic (Gpd1)
2. Isotetradecanoyl-CoA + Glycerol 3-phosphate => Coenzyme A + LysoPA(i-14:0/0:0); catalyst: Glycerol-3-phosphate acyltransferase

## References
PMID 3027100, PMID 3755721, PMID 3015943, PMID 1721057, PMID 16682971, PMID 16141072